# Cardiolipin Biosynthesis CL(18:2(9Z,12Z)/20:3(11Z,14Z,17Z)/14:0/14:0) (SMP0658091)

Organism: Rattus norvegicus
Category: Metabolite Pathway / Metabolic
Propagated by homology from SMP0218115

## Description
Cardiolipin (CL) is an important component of the inner mitochondrial membrane where it constitutes about 20% of the total lipid composition. It is essential for the optimal function of numerous enzymes that are involved in mitochondrial energy metabolism (Wikipedia). Cardiolipin biosynthesis occurs mainly in the mitochondria, but there also exists an alternative synthesis route for CDP-diacylglycerol that takes place in the endoplasmic reticulum. This second route may supplement this pathway. All membrane-localized enzymes are coloured dark green in the image. First, dihydroxyacetone phosphate (or glycerone phosphate) from glycolysis is used by the cytosolic enzyme glycerol-3-phosphate dehydrogenase [NAD(+)] to synthesize sn-glycerol 3-phosphate. Second, the mitochondrial outer membrane enzyme glycerol-3-phosphate acyltransferase esterifies an acyl-group to the sn-1 position of sn-glycerol 3-phosphate to form 1-acyl-sn-glycerol 3-phosphate (lysophosphatidic acid or LPA). Third, the enzyme 1-acyl-sn-glycerol-3-phosphate acyltransferase converts LPA into phosphatidic acid (PA or 1,2-diacyl-sn-glycerol 3-phosphate) by esterifying an acyl-group to the sn-2 position of the glycerol backbone. PA is then transferred to the inner mitochondrial membrane to continue cardiolipin synthesis. Fourth, magnesium-dependent phosphatidate cytidylyltransferase catalyzes the conversion of PA into CDP-diacylglycerol. Fifth, CDP-diacylglycerol--glycerol-3-phosphate 3-phosphatidyltransferase synthesizes phosphatidylglycerophosphate (PGP). Sixth, phosphatidylglycerophosphatase and protein-tyrosine phosphatase dephosphorylates PGP to form phosphatidylglycerol (PG). Last, cardiolipin synthase catalyzes the synthesis of cardiolipin by transferring a phosphatidyl group from a second CDP-diacylglycerol to PG. It requires a divalent metal cation cofactor.

## References
PMID 15057822, PMID 22673903, PMID 15489334, PMID 15632090